One subsystem of AGORA2 Enterococcus faecalis TX0855, a genome-scale metabolic model of Enterococcus faecalis TX0855, version 2.01: 23 reactions and 44 genes.

1. aldehyde dehydrogenase (aminoacetaldehyde, nad[c]), EC 1.2.1.3
   Aminoacetaldehyde + Water + Nicotinamide adenine dinucleotide <=> Glycine + 2 proton + Nicotinamide adenine dinucleotide - reduced  (cytosol)
   Genes: WP_002356250.1

2. acetate kinase, EC 2.7.2.1
   Acetate + ATP <=> Acetyl phosphate + ADP  (cytosol)
   Genes: HMPREF9514_RS11270 or WP_002357064.1

3. phosphotransacetylase, EC 2.3.1.8
   Acetyl-CoA + hydrogenphosphate <=> Acetyl phosphate + Coenzyme A  (cytosol)
   Genes: WP_002355836.1 or HMPREF9514_RS07045

4. (R)-Acetoin racemase
   (R)-Acetoin <=> (S)-Acetoin  (cytosol)
   Genes: HMPREF9514_RS13385 or WP_002354925.1 or HMPREF9514_RS15010

5. alcohol dehydrogenase (glycerol), EC 1.1.1.1
   D-Glyceraldehyde + proton + Nicotinamide adenine dinucleotide - reduced <=> Glycerol + Nicotinamide adenine dinucleotide  (cytosol)
   Genes: WP_002354901.1 or HMPREF9514_RS06760 or HMPREF9514_RS12830 or WP_002371115.1

6. alcohol dehydrogenase (butanol), EC 1.1.1.-
   butanol + Nicotinamide adenine dinucleotide <=> Butanal + proton + Nicotinamide adenine dinucleotide - reduced  (cytosol)
   Genes: HMPREF9514_RS17470 and unknown gene

7. Dihydroxyacetone phosphotransferase, EC 2.7.1.121
   glycerone + Phosphoenolpyruvate => Dihydroxyacetone phosphate + Pyruvate  (cytosol)
   Genes: HMPREF9514_RS13830 or HMPREF9514_RS13830 or HMPREF9514_RS13820 or HMPREF9514_RS13825

8. Methylglyoxal Synthase, EC 4.2.3.3
   Dihydroxyacetone phosphate => methylglyoxal + hydrogenphosphate  (cytosol)
   Genes: HMPREF9514_RS06955 or WP_002355823.1

9. Lactoylglutathione Lyase, EC 4.4.1.5
   Reduced glutathione + methylglyoxal => (R)-S-lactoylglutathionate(1-)  (cytosol)
   Genes: WP_002358003.1 or HMPREF9514_RS15960

10. Hydroxyacylglutathione Hydrolase, EC 3.1.2.6
   Water + (R)-S-lactoylglutathionate(1-) => Reduced glutathione + proton + D-lactate  (cytosol)
   Genes: HMPREF9514_RS05020

11. 2-Hydroxyethylenedicarboxylate carboxy-lyase (pyruvate-forming)
   Carbon dioxide + Pyruvate <=> enol-Oxaloacetate + proton  (cytosol)
   Genes: WP_002355939.1

12. 2-aceto-2-hydroxybutanoate synthase, EC 2.2.1.6
   2-Oxobutanoate + proton + Pyruvate => (S)-2-Aceto-2-hydroxybutanoate + Carbon dioxide  (cytosol)
   Genes: WP_002371300.1

13. pyruvate formate lyase, EC 2.3.1.54
   Coenzyme A + Pyruvate => Acetyl-CoA + Formate  (cytosol)
   Genes: HMPREF9514_RS12930 or HMPREF9514_RS12935

14. acetaldehyde dehydrogenase (acetylating), EC 1.2.1.10
   Acetaldehyde + Coenzyme A + Nicotinamide adenine dinucleotide <=> Acetyl-CoA + proton + Nicotinamide adenine dinucleotide - reduced  (cytosol)
   Genes: WP_002371118.1 or (HMPREF9514_RS06760 or HMPREF9514_RS12875)

15. Acetyl-CoA:carbon-dioxide ligase (ADP-forming), EC 6.4.1.2
   Acetyl-CoA + Carboxybiotin-carboxyl-carrier protein => Holocarboxylase (biotin covalent bound to Lys residue of apoC) + Malonyl-CoA  (cytosol)
   Genes: HMPREF9514_RS07755 and HMPREF9514_RS07760

16. Pyruvate-flavodoxin oxidoreductase (EC 1.2.7.-), EC 1.2.7.1
   Acetyl-CoA + Carbon dioxide + Reduced ferredoxin <=> Coenzyme A + Oxidized ferredoxin + proton + Pyruvate  (cytosol)
   Genes: HMPREF9514_RS05445 or HMPREF9514_RS10690

17. Lactaldehyde Dehydrogenase, EC 1.2.1.22
   Water + (S)-lactaldehyde + Nicotinamide adenine dinucleotide => 2 proton + L-lactate + Nicotinamide adenine dinucleotide - reduced  (cytosol)
   Genes: HMPREF9514_RS17755

18. S lactate acetaldehyde lyase formate forming
   L-lactate => Acetaldehyde + Formate  (cytosol)
   Genes: HMPREF9514_RS17395

19. L-Lactate dehydrogenase, irreversible
   2 Ferricytochrome c + L-lactate => 2 Ferrocytochrome C + 2 proton + Pyruvate  (cytosol)
   Genes: WP_002370889.1 or WP_002356251.1 or HMPREF9514_RS17760 or HMPREF9514_RS09455

20. L-Lactate dehydrogenase (ubiquinone), EC 1.1.2.3
   L-lactate + Ubiquinone-8 => Pyruvate + Ubiquinol-8  (cytosol)
   Genes: WP_002356251.1 or WP_002370889.1 or HMPREF9514_RS09455 or HMPREF9514_RS17760

21. L-Lactate dehydrogenase (menaquinone), EC 1.1.2.3
   L-lactate + Menaquinone 8 => Menaquinol 8 + Pyruvate  (cytosol)
   Genes: WP_002370889.1 or WP_002356251.1 or HMPREF9514_RS09455 or HMPREF9514_RS17760

22. Malic Enzyme (NADP), EC 1.1.1.40
   L-malate + Nicotinamide adenine dinucleotide phosphate => Carbon dioxide + Nicotinamide adenine dinucleotide phosphate - reduced + Pyruvate  (cytosol)
   Genes: HMPREF9514_RS14545

23. Pyrophosphate:acetate phosphotransferase
   Acetate + Diphosphate => Acetyl phosphate + hydrogenphosphate  (cytosol)
   Genes: WP_002362589.1 or HMPREF9514_RS08185 or HMPREF9514_RS05525 or HMPREF9514_RS09915 or WP_002355590.1 or HMPREF9514_RS17240

Genes: WP_002355939.1, WP_002356250.1, WP_002371118.1, HMPREF9514_RS06760, HMPREF9514_RS12875, HMPREF9514_RS07755, HMPREF9514_RS07760, WP_002371300.1, HMPREF9514_RS11270, WP_002357064.1, HMPREF9514_RS13385, WP_002354925.1, HMPREF9514_RS15010, WP_002354901.1, HMPREF9514_RS12830, WP_002371115.1, HMPREF9514_RS17470, HMPREF9514_RS13830, HMPREF9514_RS13820, HMPREF9514_RS13825, HMPREF9514_RS05020, HMPREF9514_RS17395, HMPREF9514_RS17755, WP_002358003.1, HMPREF9514_RS15960, WP_002370889.1, WP_002356251.1, HMPREF9514_RS17760, HMPREF9514_RS09455, HMPREF9514_RS14545, HMPREF9514_RS06955, WP_002355823.1, HMPREF9514_RS12930, HMPREF9514_RS12935, HMPREF9514_RS05445, HMPREF9514_RS10690, WP_002362589.1, HMPREF9514_RS08185, HMPREF9514_RS05525, HMPREF9514_RS09915, WP_002355590.1, HMPREF9514_RS17240, WP_002355836.1, HMPREF9514_RS07045

Subsystem: Pyruvate metabolism